A KEGG organism pathway
Organism: Phaethon lepturus (White-tailed tropicbird) (Eukaryotes > Animals > Birds > other Neoaves)
Projected from a reference pathway through KEGG orthologs, so not all of it need apply to this organism.

Reaction sequence 1 (genes listed for only part of it)
1. UDP-N-acetyl-alpha-D-glucosamine => N-Acetyl-D-mannosamine. UDP-N-acetyl-alpha-D-glucosamine + H2O <=> N-Acetyl-D-mannosamine + UDP (R00414, EC 3.2.1.183). Catalysed by bifunctional UDP-N-acetylglucosamine 2-epimerase / N-acetylmannosamine kinase: GNE (104620096).
2. N-Acetyl-D-mannosamine => N-Acetyl-D-mannosamine 6-phosphate. ATP + N-Acetyl-D-mannosamine <=> ADP + N-Acetyl-D-mannosamine 6-phosphate (R02705, EC 2.7.1.60). Catalysed by bifunctional UDP-N-acetylglucosamine 2-epimerase / N-acetylmannosamine kinase: GNE.
3. N-Acetyl-D-mannosamine 6-phosphate => N-Acetylneuraminate 9-phosphate. N-Acetylneuraminate 9-phosphate + Orthophosphate <=> N-Acetyl-D-mannosamine 6-phosphate + Phosphoenolpyruvate + H2O (R04435, EC 2.5.1.56, 2.5.1.57). Catalysed by sialic acid synthase: NANS (104620779).
4. N-Acetylneuraminate 9-phosphate => N-Acetylneuraminate. N-Acetylneuraminate 9-phosphate + H2O <=> N-Acetylneuraminate + Orthophosphate (R01805, EC 3.1.3.29). Catalysed by N-acylneuraminate-9-phosphatase: NANP (104614087).
5. N-Acetylneuraminate <=> CMP-N-acetylneuraminate. CTP + N-Acetylneuraminate <=> Diphosphate + CMP-N-acetylneuraminate (R01117, EC 2.7.7.43). Catalysed by N-acylneuraminate/3-deoxy-D-glycero-D-galacto-nononate cytidylyltransferase: CMAS (104614354).
6. CMP-N-acetylneuraminate <=> CMP-N-glycoloylneuraminate. Reaction R01115. No gene is listed for this step.

Reaction sequence 2
1. D-Fructose 6-phosphate => D-Glucosamine 6-phosphate. L-Glutamine + D-Fructose 6-phosphate <=> L-Glutamate + D-Glucosamine 6-phosphate (R00768, EC 2.6.1.16). Catalysed by glutamine---fructose-6-phosphate transaminase (isomerizing): GFPT1 (104614624), GFPT2 (104620704).
2. D-Glucosamine 6-phosphate => N-Acetyl-D-glucosamine 6-phosphate. Acetyl-CoA + D-Glucosamine 6-phosphate <=> CoA + N-Acetyl-D-glucosamine 6-phosphate (R02058, EC 2.3.1.4). Catalysed by glucosamine-phosphate N-acetyltransferase: GNPNAT1 (104627259).
3. N-Acetyl-D-glucosamine 6-phosphate <=> N-Acetyl-alpha-D-glucosamine 1-phosphate (R08193, EC 5.4.2.3). Catalysed by phosphoacetylglucosamine mutase: PGM3 (104613743).
4. N-Acetyl-alpha-D-glucosamine 1-phosphate => UDP-N-acetyl-alpha-D-glucosamine. UTP + N-Acetyl-alpha-D-glucosamine 1-phosphate <=> Diphosphate + UDP-N-acetyl-alpha-D-glucosamine (R00416, EC 2.7.7.23). Catalysed by UDP-N-acetylglucosamine/UDP-N-acetylgalactosamine diphosphorylase: UAP1 (104618971), UAP1L1 (104623167).

Reaction sequence 3
1. alpha-D-Glucose => alpha-D-Glucose 6-phosphate. ATP + alpha-D-Glucose <=> ADP + alpha-D-Glucose 6-phosphate (R01786, EC 2.7.1.1, 2.7.1.2). Catalysed by hexokinase: 104620301, HKDC1 (104621577), HK1 (104628395); glucokinase: GCK (104626588).
2. alpha-D-Glucose 6-phosphate => D-Glucose 1-phosphate. D-Glucose 1-phosphate <=> alpha-D-Glucose 6-phosphate (R00959, EC 5.4.2.2). Catalysed by phosphoglucomutase: PGM1 (104622877); phosphoglucomutase / phosphopentomutase: PGM2 (104621805).
3. D-Glucose 1-phosphate => UDP-glucose. UTP + D-Glucose 1-phosphate <=> Diphosphate + UDP-glucose (R00289, EC 2.7.7.9). Catalysed by UTP--glucose-1-phosphate uridylyltransferase: UGP2 (104625404).

Reaction sequence 4
1. D-Mannose => D-Mannose 6-phosphate. ATP + D-Mannose <=> ADP + D-Mannose 6-phosphate (R01326, EC 2.7.1.1). Catalysed by hexokinase: 104620301, HKDC1, HK1.
2. D-Mannose 6-phosphate <=> D-Mannose 1-phosphate (R01818, EC 5.4.2.8). Catalysed by phosphomannomutase: PMM2 (104624376), PMM1 (104625521).
3. D-Mannose 1-phosphate => GDP-mannose. GTP + D-Mannose 1-phosphate <=> Diphosphate + GDP-mannose (R00885, EC 2.7.7.13). Catalysed by mannose-1-phosphate guanylyltransferase: GMPPA (104626556).

Reaction sequence 5
1. GDP-mannose => GDP-4-dehydro-6-deoxy-D-mannose. GDP-mannose <=> GDP-4-dehydro-6-deoxy-D-mannose + H2O (R00888, EC 4.2.1.47). Catalysed by GDPmannose 4,6-dehydratase: GMDS (104619088).
2. GDP-4-dehydro-6-deoxy-D-mannose => GDP-L-fucose. GDP-L-fucose + NADP+ <=> GDP-4-dehydro-6-deoxy-D-mannose + NADPH + H+ (R05692, EC 1.1.1.271). Catalysed by GDP-L-fucose synthase: GFUS (104614797).

Reaction sequence 6 (genes listed for only part of it)
1. UDP-glucose => UDP-glucuronate. UDP-glucose + H2O + 2 NAD+ <=> UDP-glucuronate + 2 NADH + 2 H+ (R00286, EC 1.1.1.22). Catalysed by UDPglucose 6-dehydrogenase: UGDH (104614364).
2. UDP-glucuronate => UDP-D-xylose. UDP-glucuronate <=> UDP-D-xylose + CO2 (R01384, EC 4.1.1.35). Catalysed by UDP-glucuronate decarboxylase: 104624065.
3. UDP-D-xylose <=> UDP-L-arabinose. Reaction R01473. No gene is listed for this step.

Further reactions
* dTDP-glucose => dTDP-4-oxo-6-deoxy-D-glucose. dTDP-glucose <=> dTDP-4-oxo-6-deoxy-D-glucose + H2O (R06513, EC 4.2.1.46). Catalysed by dTDP-glucose 4,6-dehydratase: TGDS (104619728).
* N-Acetyl-alpha-D-galactosamine 1-phosphate => UDP-N-acetyl-D-galactosamine. UTP + N-Acetyl-alpha-D-galactosamine 1-phosphate <=> Diphosphate + UDP-N-acetyl-D-galactosamine (R10183, EC 2.7.7.83). Catalysed by UDP-N-acetylglucosamine/UDP-N-acetylgalactosamine diphosphorylase: UAP1, UAP1L1.
* D-Mannose 6-phosphate => 3-Deoxy-D-glycero-D-galacto-non-2-ulopyranosonate 9-phosphate. Phosphoenolpyruvate + D-Mannose 6-phosphate + H2O <=> 3-Deoxy-D-glycero-D-galacto-non-2-ulopyranosonate 9-phosphate + Orthophosphate (R11439, EC 2.5.1.132). Catalysed by sialic acid synthase: NANS.
* 3-Deoxy-D-glycero-D-galacto-non-2-ulopyranosonate => CMP-3-deoxy-D-glycero-D-galacto-non-2-ulopyranosonate. CTP + 3-Deoxy-D-glycero-D-galacto-non-2-ulopyranosonate <=> Diphosphate + CMP-3-deoxy-D-glycero-D-galacto-non-2-ulopyranosonate (R11441, EC 2.7.7.92). Catalysed by N-acylneuraminate/3-deoxy-D-glycero-D-galacto-nononate cytidylyltransferase: CMAS.
* alpha-D-Galactose => alpha-D-Galactose 1-phosphate. ATP + alpha-D-Galactose <=> ADP + alpha-D-Galactose 1-phosphate (R01092, EC 2.7.1.6). Catalysed by galactokinase: GALK1 (104625141).
* UDP-glucose <=> UDP-alpha-D-galactose (R00291, EC 5.1.3.2). Catalysed by UDP-glucose 4-epimerase: GALE (104622361).
* L-Fucose 1-phosphate => GDP-L-fucose. GTP + L-Fucose 1-phosphate <=> Diphosphate + GDP-L-fucose (R01951, EC 2.7.7.30). Catalysed by fucose-1-phosphate guanylyltransferase: FPGT (104618376).
* alpha-D-Glucose 6-phosphate <=> D-Fructose 6-phosphate (R13199, EC 5.3.1.9). Catalysed by glucose-6-phosphate isomerase: GPI (104617239).
* D-Fructose => D-Fructose 6-phosphate. ATP + D-Fructose <=> ADP + D-Fructose 6-phosphate (R00760, EC 2.7.1.1). Catalysed by hexokinase: 104620301, HKDC1, HK1.
* D-Glucosamine => D-Glucosamine 6-phosphate. ATP + D-Glucosamine <=> ADP + D-Glucosamine 6-phosphate (R01961, EC 2.7.1.1). Catalysed by hexokinase: 104620301, HKDC1, HK1.
* N-Acetyl-D-galactosamine => N-Acetyl-alpha-D-galactosamine 1-phosphate. N-Acetyl-D-galactosamine + ATP <=> N-Acetyl-alpha-D-galactosamine 1-phosphate + ADP (R08967, EC 2.7.1.157). Catalysed by N-acetylgalactosamine kinase: GALK2 (104620577).

Name of this pathway: Biosynthesis of nucleotide sugars - Phaethon lepturus (White-tailed tropicbird)
KEGG pathway plet01250
Class: Pathway map

Modules complete in this genome
* UDP-Glc biosynthesis, Glc => UDP-Glc (M00549)
* UDP-GlcNAc biosynthesis, eukaryotes, Fru-6P => UDP-GlcNAc (M00892)
* CMP-Neu5Ac/Neu5Gc biosynthesis, animals, UDP-GlcNAc => CMP-Neu5Ac => CMP-Neu5Gc (M00955)
* GDP-L-Fuc biosynthesis, GDP-Man => GDP-L-Fuc (M01016)
* GDP-Man biosynthesis, Man => GDP-Man (M01015)
